One subsystem of AGORA2 Helicobacter pylori Hp P 3b, a genome-scale metabolic model of Helicobacter pylori Hp P 3b, version 2.01: 6 reactions and 7 genes.
Reactions are grouped by the subsystem they have in other AGORA2 strains.

1. L-arabinose isomerase, EC 5.3.1.4
   L-arabinose ⇌ L-Ribulose  (cytoplasm)
   Genes: AYS51_RS00150

2. 2-dehydro-3-deoxygluconokinase, EC 2.7.1.178, 2.7.1.45
   2-Dehydro-3-deoxy-D-gluconate + ATP → 2-Dehydro-3-deoxy-D-gluconate 6-phosphate + ADP + H+  (cytoplasm)
   Genes: AYS51_RS04490

3. D ribose aldose ketose isomerase
   D-ribose ⇌ D-ribulose  (cytoplasm)
   Genes: AYS51_RS06270

4. D-Galactono-1,4-lactone hydroxyacylhydrolase
   gamma-D-Galactonolactone + H2O ⇌ D-Galactonate + H+  (cytoplasm)
   Genes: WP_000173922.1

5. L-ribulose-5-phosphate 3-epimerase
   L-Ribulose 5-phosphate ⇌ L-Xylulose 5-phosphate  (cytoplasm)
   Genes: 992100.3.1564_38.peg

6. xylose isomerase, EC 5.3.1.5
   aldehydo-D-xylose ⇌ D-xylulose  (cytoplasm)
   Genes: AYS51_RS05665 or WP_000957658.1

Genes: AYS51_RS00150, AYS51_RS04490, AYS51_RS06270, WP_000173922.1, 992100.3.1564_38.peg, AYS51_RS05665, WP_000957658.1

Subsystem: Pentose and glucuronate interconversions